A KEGG organism pathway
Organism: Burkholderia plantarii PG1 (Prokaryotes > Bacteria > Betaproteobacteria > Burkholderia)
Derived from the reference map by orthology, which does not show that the pathway is active here.

Reaction sequence 1
Step 1: Chorismate <=> 4-Hydroxybenzoate. 4-Hydroxybenzoate + Pyruvate <=> Chorismate (R01302, EC 4.1.3.40). Catalysed by chorismate lyase: BGL_1c28670.
Step 2: 4-Hydroxybenzoate + all-trans-Polyprenyl diphosphate => 4-Hydroxy-3-polyprenylbenzoate. all-trans-Polyprenyl diphosphate + 4-Hydroxybenzoate <=> 4-Hydroxy-3-polyprenylbenzoate + Diphosphate (R05000, EC 2.5.1.39). Catalysed by 4-hydroxybenzoate polyprenyltransferase: ubiA (BGL_1c05980).
Step 3: 4-Hydroxy-3-polyprenylbenzoate => 2-Polyprenylphenol. 2-Polyprenylphenol + CO2 <=> 4-Hydroxy-3-polyprenylbenzoate (R04985, EC 4.1.1.98). Catalysed by 4-hydroxy-3-polyprenylbenzoate decarboxylase: ubiD (BGL_1c07810); flavin prenyltransferase: ubiX (BGL_1c03860).
Step 4: 2-Polyprenylphenol => 2-Polyprenyl-6-hydroxyphenol. 2-Polyprenylphenol + NADPH + H+ + Oxygen <=> 2-Polyprenyl-6-hydroxyphenol + NADP+ + H2O (R08768, EC 1.14.13.240). Catalysed by 2-polyprenylphenol 6-hydroxylase: BGL_1c04000.
Step 5: 2-Polyprenyl-6-hydroxyphenol => 2-Polyprenyl-6-methoxyphenol. 2-Polyprenyl-6-hydroxyphenol + S-Adenosyl-L-methionine <=> 2-Polyprenyl-6-methoxyphenol + S-Adenosyl-L-homocysteine (R08769, EC 2.1.1.222). Catalysed by 2-polyprenyl-6-hydroxyphenyl methylase / 3-demethylubiquinone-9 3-methyltransferase: ubiG2 (BGL_1c09050).
Step 6: 2-Polyprenyl-6-methoxyphenol => 2-Methoxy-6-all-trans-polyprenyl-1,4-benzoquinol. 2-Polyprenyl-6-methoxyphenol + Oxygen <=> 2-Methoxy-6-all-trans-polyprenyl-1,4-benzoquinol + H2O (R12658, EC 1.14.13.-). Catalysed by 2-octaprenyl-6-methoxyphenol hydroxylase: ubiH (BGL_1c05680).
Step 7: 2-Methoxy-6-all-trans-polyprenyl-1,4-benzoquinol => 5-Methoxy-2-methyl-3-(all-trans-polyprenyl)benzene-1,4-diol. S-Adenosyl-L-methionine + 2-Methoxy-6-all-trans-polyprenyl-1,4-benzoquinol <=> S-Adenosyl-L-homocysteine + 5-Methoxy-2-methyl-3-(all-trans-polyprenyl)benzene-1,4-diol (R09737, EC 2.1.1.201). Catalysed by demethylmenaquinone methyltransferase / 2-methoxy-6-polyprenyl-1,4-benzoquinol methylase: ubiE (BGL_1c32480).
Step 8: 5-Methoxy-2-methyl-3-(all-trans-polyprenyl)benzene-1,4-diol => 3-Demethylubiquinol. 5-Methoxy-2-methyl-3-(all-trans-polyprenyl)benzene-1,4-diol + Reduced acceptor + Oxygen <=> 3-Demethylubiquinol + Acceptor + H2O (R12067, EC 1.14.99.60). Catalysed by 3-demethoxyubiquinol 3-hydroxylase: BGL_1c04390.
Step 9: 3-Demethylubiquinol => Ubiquinol. S-Adenosyl-L-methionine + 3-Demethylubiquinol <=> S-Adenosyl-L-homocysteine + Ubiquinol (R12657, EC 2.1.1.64). Catalysed by 2-polyprenyl-6-hydroxyphenyl methylase / 3-demethylubiquinone-9 3-methyltransferase: ubiG2.

Reaction sequence 2
Step 1: Chorismate <=> 4-Hydroxybenzoate. Reaction R01302 (BGL_1c28670), as in step 1 of reaction sequence 1.
Step 2: 4-Hydroxybenzoate + all-trans-Polyprenyl diphosphate => 4-Hydroxy-3-polyprenylbenzoate. Reaction R05000 (ubiA), as in step 2 of reaction sequence 1.
Step 3: 4-Hydroxy-3-polyprenylbenzoate => 2-Polyprenylphenol. Reaction R04985 (ubiD, ubiX), as in step 3 of reaction sequence 1.
Step 4: 2-Polyprenylphenol => 2-Polyprenyl-6-hydroxyphenol. 2-Polyprenylphenol + Prephenate + Acceptor <=> 2-Polyprenyl-6-hydroxyphenol + Phenylpyruvate + CO2 + Reduced acceptor (R13439, EC 1.97.1.15). Catalysed by 2-(all-trans-polyprenyl)phenol 6-hydroxylase (prephenate) UbiU: BGL_2c23670; 2-(all-trans-polyprenyl)phenol 6-hydroxylase (prephenate) UbiV: BGL_2c23680.
Step 5: 2-Polyprenyl-6-hydroxyphenol => 2-Polyprenyl-6-methoxyphenol. Reaction R08769 (ubiG2), as in step 5 of reaction sequence 1.
Step 6: 2-Polyprenyl-6-methoxyphenol => 2-Methoxy-6-all-trans-polyprenyl-1,4-benzoquinol. 2-Polyprenyl-6-methoxyphenol + Prephenate + Acceptor <=> 2-Methoxy-6-all-trans-polyprenyl-1,4-benzoquinol + Phenylpyruvate + CO2 + Reduced acceptor (R13440, EC 1.97.1.15). Catalysed by 2-(all-trans-polyprenyl)phenol 6-hydroxylase (prephenate) UbiU: BGL_2c23670; 2-(all-trans-polyprenyl)phenol 6-hydroxylase (prephenate) UbiV: BGL_2c23680.
Step 7: 2-Methoxy-6-all-trans-polyprenyl-1,4-benzoquinol => 5-Methoxy-2-methyl-3-(all-trans-polyprenyl)benzene-1,4-diol. Reaction R09737 (ubiE), as in step 7 of reaction sequence 1.
Step 8: 5-Methoxy-2-methyl-3-(all-trans-polyprenyl)benzene-1,4-diol => 3-Demethylubiquinol. 5-Methoxy-2-methyl-3-(all-trans-polyprenyl)benzene-1,4-diol + Prephenate + Acceptor <=> 3-Demethylubiquinol + Phenylpyruvate + CO2 + Reduced acceptor (R13441, EC 1.97.1.15). Catalysed by 2-(all-trans-polyprenyl)phenol 6-hydroxylase (prephenate) UbiU: BGL_2c23670; 2-(all-trans-polyprenyl)phenol 6-hydroxylase (prephenate) UbiV: BGL_2c23680.
Step 9: 3-Demethylubiquinol => Ubiquinol. Reaction R12657 (ubiG2), as in step 9 of reaction sequence 1.

Further reactions
  Chorismate <=> Isochorismate (R01717, EC 5.4.4.2). Catalysed by salicylate biosynthesis isochorismate synthase: pchA (BGL_1c20630).
  Demethylmenaquinol => Menaquinol. Demethylmenaquinol + S-Adenosyl-L-methionine <=> Menaquinol + S-Adenosyl-L-homocysteine (R09736, EC 2.1.1.163). Catalysed by demethylmenaquinone methyltransferase / 2-methoxy-6-polyprenyl-1,4-benzoquinol methylase: ubiE.
  Phylloquinone => Phylloquinol. Phylloquinone + NADH + H+ <=> Phylloquinol + NAD+ (R03816, EC 1.6.5.2). Catalysed by NAD(P)H dehydrogenase (quinone): BGL_1c19100; NAD(P)H dehydrogenase (quinone): BGL_1c15530.
  Links 2-Polyprenyl-3-methyl-6-methoxy-1,4-benzoquinone and 2-Polyprenyl-3-methyl-5-hydroxy-6-methoxy-1,4-benzoquinone. 2-Polyprenyl-3-methyl-6-methoxy-1,4-benzoquinone + Reduced acceptor + Oxygen <=> 2-Polyprenyl-3-methyl-5-hydroxy-6-methoxy-1,4-benzoquinone + Acceptor + H2O (R08775, EC 1.14.13.-). Catalysed by 3-demethoxyubiquinol 3-hydroxylase: BGL_1c04390.
  Menaquinone => Menaquinol. Menaquinone + H+ + NADH <=> Menaquinol + NAD+ (R02964, EC 1.6.5.2). Catalysed by NAD(P)H dehydrogenase (quinone): BGL_1c19100; NAD(P)H dehydrogenase (quinone): BGL_1c15530.
  3-(4-Hydroxyphenyl)pyruvate => Homogentisate. 3-(4-Hydroxyphenyl)pyruvate + Oxygen <=> Homogentisate + CO2 (R02521, EC 1.13.11.27). Catalysed by 4-hydroxyphenylpyruvate dioxygenase: hpd1 (BGL_1c02180), hpd2 (BGL_2c14050).
  4-Hydroxybenzoyl-CoA => 4-Hydroxybenzoate. 4-Hydroxybenzoyl-CoA + H2O <=> 4-Hydroxybenzoate + CoA (R01301, EC 3.1.2.23). Catalysed by 4-hydroxybenzoyl-CoA thioesterase: BGL_2c14270.
  2-Polyprenyl-6-methoxyphenol + Oxygen <=> 2-Polyprenyl-6-methoxy-1,4-benzoquinone + H2O (R08773, EC 1.14.13.-). Catalysed by 2-octaprenyl-6-methoxyphenol hydroxylase: ubiH.
  2-Polyprenyl-6-methoxy-1,4-benzoquinone + S-Adenosyl-L-methionine <=> 2-Polyprenyl-3-methyl-6-methoxy-1,4-benzoquinone + S-Adenosyl-L-homocysteine (R08774). Catalysed by demethylmenaquinone methyltransferase / 2-methoxy-6-polyprenyl-1,4-benzoquinol methylase: ubiE.

Other genes on the map
  BGL_2c23690: hypothetical protein [K24843]

This pathway is Ubiquinone and other terpenoid-quinone biosynthesis - Burkholderia plantarii PG1.
KEGG pathway bgp00130
Class: Metabolism > Metabolism of cofactors and vitamins

Ubiquinone (UQ), also called coenzyme Q, and plastoquinone (PQ) are electron carriers in oxidative phosphorylation and photosynthesis, respectively. The quinoid nucleus of ubiquinone is derived from the shikimate pathway; 4-hydroxybenzoate is directly formed from chorismate in bacteria, while it can be formed from either chorismate or tyrosine in yeast. The following biosynthesis of terpenoid moiety involves reactions of prenylation, decarboxylation, and three hydroxylations alternating with three methylations. The order of these reactions are somewhat different between bacteria and yeast. Phylloquinone (vitamin K1), menaquinone (vitamin K2), and tocopherol (vitamin E) are fat-soluble vitamins. Phylloquinone is a compound present in all photosynthetic plants serving as a cofactor for photosystem I-mediated electron transport. Menaquinone is an obligatory component of the electron-transfer pathway in bacteria.

Modules complete in this genome
  Ubiquinone biosynthesis, prokaryotes, chorismate (+ polyprenyl-PP) => ubiquinol (M00117)
  Ubiquinone biosynthesis, O2-independent, prokaryotes, chorismate (+ polyprenyl-PP) => ubiquinol (M00989)
